Organism: Bacteroides clarus YIT 12056
Category: Metabolite Pathway / Metabolic
Propagated by homology from SMP0001036

## Description
Fatty acid oxidation is also known as beta-oxidation. Fatty acids are an important energy source because they are anhydrous and can be reduced. Fatty acids are good sources of energy as they yield more energy than carbohydrates. The fatty acid oxidation pathway degrades fatty acids into acetyl-CoA under anaerobic and aerobic conditions. Enzymes of this pathway can process short and long chain fatty acids. The first step in the pathway is the conversion of acyl-CoA to enoyl-CoA. The pathway continues in a cycle, each turn removing two carbon atoms from the input acyl-CoA to produce acetyl-CoA. Each turn also produces NADH.

Pathway: Fatty Acid Oxidation (Laurate) (SMP0376968)